A KEGG organism pathway
Organism: Fusarium oxysporum (Eukaryotes > Fungi > Ascomycetes > Sordariomycetes) (part 3 of 10)
Genes are placed on KEGG's reference pathway by orthology. The organism may not use every step.

Reaction sequence 24
10. all-trans-Phytofluene <=> all-trans-zeta-Carotene. all-trans-Phytofluene + Acceptor <=> all-trans-zeta-Carotene + Reduced acceptor (R04787, EC 1.3.99.30). Catalysed by phytoene desaturase (3,4-didehydrolycopene-forming): FOXG_12143.
11. all-trans-zeta-Carotene <=> all-trans-Neurosporene. all-trans-zeta-Carotene + Reduced acceptor + Oxygen <=> all-trans-Neurosporene + 2 H2O + Acceptor (R04798, EC 1.3.99.30). Catalysed by phytoene desaturase (3,4-didehydrolycopene-forming): FOXG_12143.
12. all-trans-Neurosporene <=> Lycopene. all-trans-Neurosporene + Reduced acceptor + Oxygen <=> Lycopene + Acceptor + 2 H2O (R04800, EC 1.3.99.30). Catalysed by phytoene desaturase (3,4-didehydrolycopene-forming): FOXG_12143.

Reaction sequence 25
1. UDP <=> dUDP. Reaction R02018 (FOXG_07921, FOXG_09492), as in step 7 of reaction sequence 12.
2. dUDP <=> dUTP. Reaction R02331 (FOXG_07677), as in step 8 of reaction sequence 12.
3. dUTP <=> dUMP. dUTP + H2O <=> dUMP + Diphosphate (R02100, EC 3.6.1.23). Catalysed by dUTP diphosphatase: FOXG_00335.
4. dUMP <=> dTMP. dUMP + 5,10-Methylenetetrahydrofolate <=> Dihydrofolate + dTMP (R02101, EC 2.1.1.45). Catalysed by thymidylate synthase: FOXG_00359.
5. dTMP <=> dTDP. ATP + dTMP <=> ADP + dTDP (R02094, EC 2.7.4.9). Catalysed by dTMP kinase: FOXG_09036.
6. dTDP <=> dTTP. ATP + dTDP <=> ADP + dTTP (R02093, EC 2.7.4.6). Catalysed by nucleoside-diphosphate kinase: FOXG_07677.

Reaction sequence 26
1. IMP <=> Xanthosine 5'-phosphate. IMP + NAD+ + H2O <=> Xanthosine 5'-phosphate + NADH + H+ (R01130, EC 1.1.1.205). Catalysed by IMP dehydrogenase: FOXG_00823.
2. Xanthosine 5'-phosphate <=> GMP. ATP + Xanthosine 5'-phosphate + Ammonia <=> AMP + Diphosphate + GMP (R01230, EC 6.3.5.2). Catalysed by GMP synthase (glutamine-hydrolysing): FOXG_03059. Alternatively: ATP + Xanthosine 5'-phosphate + L-Glutamine + H2O <=> AMP + Diphosphate + GMP + L-Glutamate (R01231, EC 6.3.5.2). Catalysed by GMP synthase (glutamine-hydrolysing): FOXG_03059.
3. GMP <=> GDP. ATP + GMP <=> ADP + GDP (R00332, EC 2.7.4.8). Catalysed by guanylate kinase: FOXG_05814, FOXG_07657.
4. GDP <=> GTP. ATP + GDP <=> ADP + GTP (R00330, EC 2.7.4.6). Catalysed by nucleoside-diphosphate kinase: FOXG_07677.

Reaction sequence 27
1. UMP <=> UDP. ATP + UMP <=> ADP + UDP (R00158, EC 2.7.4.14). Catalysed by UMP-CMP kinase: FOXG_01677.
2. UDP <=> UTP. ATP + UDP <=> ADP + UTP (R00156, EC 2.7.4.6). Catalysed by nucleoside-diphosphate kinase: FOXG_07677.
3. UTP <=> CTP. ATP + UTP + Ammonia <=> ADP + Orthophosphate + CTP (R00571, EC 6.3.4.2). Catalysed by CTP synthase: FOXG_03786. Alternatively: ATP + UTP + L-Glutamine + H2O <=> ADP + Orthophosphate + CTP + L-Glutamate (R00573, EC 6.3.4.2). Catalysed by CTP synthase: FOXG_03786.
4. CTP <=> CDP. ATP + CDP <=> ADP + CTP (R00570, EC 2.7.4.6). Catalysed by nucleoside-diphosphate kinase: FOXG_07677.

Reaction sequence 28
1. Tetrahydrofolate <=> 5,10-Methylenetetrahydrofolate. 5,10-Methylenetetrahydrofolate + Glycine + H2O <=> Tetrahydrofolate + L-Serine (R00945, EC 2.1.2.1). Catalysed by glycine hydroxymethyltransferase: FOXG_03471, FOXG_05554, FOXG_08042.
2. 5,10-Methylenetetrahydrofolate <=> 5,10-Methenyltetrahydrofolate. 5,10-Methylenetetrahydrofolate + NADP+ <=> 5,10-Methenyltetrahydrofolate + NADPH (R01220, EC 1.5.1.5). Catalysed by methylenetetrahydrofolate dehydrogenase (NADP+) / methenyltetrahydrofolate cyclohydrolase / formyltetrahydrofolate synthetase: FOXG_05185. Alternatively: 5,10-Methylenetetrahydrofolate + NAD+ <=> 5,10-Methenyltetrahydrofolate + NADH (R01218, EC 1.5.1.15). Catalysed by methylenetetrahydrofolate dehydrogenase (NAD+): FOXG_00634.
3. 5,10-Methenyltetrahydrofolate <=> 10-Formyltetrahydrofolate. 5,10-Methenyltetrahydrofolate + H2O <=> 10-Formyltetrahydrofolate + H+ (R01655, EC 3.5.4.9). Catalysed by methylenetetrahydrofolate dehydrogenase (NADP+) / methenyltetrahydrofolate cyclohydrolase / formyltetrahydrofolate synthetase: FOXG_05185.
4. 10-Formyltetrahydrofolate <=> Tetrahydrofolate. Tetrahydrofolate + Formate + ATP <=> ADP + Orthophosphate + 10-Formyltetrahydrofolate (R00943, EC 6.3.4.3). Catalysed by methylenetetrahydrofolate dehydrogenase (NADP+) / methenyltetrahydrofolate cyclohydrolase / formyltetrahydrofolate synthetase: FOXG_05185.

Reaction sequence 29
1. beta-D-Glucose 6-phosphate <=> D-Glucono-1,5-lactone 6-phosphate. beta-D-Glucose 6-phosphate + NADP+ <=> D-Glucono-1,5-lactone 6-phosphate + NADPH + H+ (R02736, EC 1.1.1.363, 1.1.1.49). Catalysed by glucose-6-phosphate 1-dehydrogenase: FOXG_00106. Alternatively: beta-D-Glucose 6-phosphate + NAD+ <=> D-Glucono-1,5-lactone 6-phosphate + NADH + H+ (R10907, EC 1.1.1.363). Catalysed by glucose-6-phosphate 1-dehydrogenase: FOXG_00106.
2. D-Glucono-1,5-lactone 6-phosphate <=> 6-Phospho-D-gluconate. D-Glucono-1,5-lactone 6-phosphate + H2O <=> 6-Phospho-D-gluconate (R02035, EC 3.1.1.31). Catalysed by 6-phosphogluconolactonase: FOXG_01777.
3. 6-Phospho-D-gluconate <=> D-Ribulose 5-phosphate. 6-Phospho-D-gluconate + NADP+ <=> D-Ribulose 5-phosphate + CO2 + NADPH + H+ (R01528, EC 1.1.1.44). Catalysed by 6-phosphogluconate dehydrogenase: FOXG_00279, FOXG_08832, FOXG_11985. Alternatively: 6-Phospho-D-gluconate + NAD+ <=> D-Ribulose 5-phosphate + CO2 + NADH + H+ (R10221, EC 1.1.1.343). Catalysed by 6-phosphogluconate dehydrogenase: FOXG_00279, FOXG_08832, FOXG_11985.

Reaction sequence 30
1. Pimeloyl-[acyl-carrier protein] <=> 8-Amino-7-oxononanoate. Pimeloyl-[acyl-carrier protein] + L-Alanine <=> 8-Amino-7-oxononanoate + Acyl-carrier protein + CO2 (R10124, EC 2.3.1.47). Catalysed by 8-amino-7-oxononanoate synthase: FOXG_04710, FOXG_08971.
2. New starting compound: Pimeloyl-CoA <=> 8-Amino-7-oxononanoate. Pimeloyl-CoA + L-Alanine <=> 8-Amino-7-oxononanoate + CoA + CO2 (R03210, EC 2.3.1.47). Catalysed by 8-amino-7-oxononanoate synthase: FOXG_04710, FOXG_08971.
3. 8-Amino-7-oxononanoate <=> 7,8-Diaminononanoate. S-Adenosyl-L-methionine + 8-Amino-7-oxononanoate <=> S-Adenosyl-4-methylthio-2-oxobutanoate + 7,8-Diaminononanoate (R03231, EC 2.6.1.62). Catalysed by bifunctional dethiobiotin synthetase / spermidine---8-amino-7-oxononanoate transaminase: FOXG_19952.
4. 7,8-Diaminononanoate <=> Dethiobiotin. ATP + 7,8-Diaminononanoate + CO2 <=> ADP + Orthophosphate + Dethiobiotin (R03182, EC 6.3.3.3). Catalysed by bifunctional dethiobiotin synthetase / spermidine---8-amino-7-oxononanoate transaminase: FOXG_19952.
5. Dethiobiotin <=> Biotin. Dethiobiotin + Sulfur donor + 2 S-Adenosyl-L-methionine + 2 e- + 2 H+ <=> Biotin + 2 L-Methionine + 2 5'-Deoxyadenosine (R01078, EC 2.8.1.6). Catalysed by biotin synthase: FOXG_01182.

Reaction sequence 31
1. Palmitoyl-CoA <=> 3-Dehydrosphinganine. Palmitoyl-CoA + L-Serine <=> 3-Dehydrosphinganine + CoA + CO2 (R01281, EC 2.3.1.50). Catalysed by serine palmitoyltransferase: FOXG_03722, FOXG_11535.
2. 3-Dehydrosphinganine <=> Sphinganine. Sphinganine + NADP+ <=> 3-Dehydrosphinganine + NADPH + H+ (R02978, EC 1.1.1.102). Catalysed by 3-dehydrosphinganine reductase: FOXG_02242, FOXG_04060.
3. Sphinganine <=> Dihydroceramide. Acyl-CoA + Sphinganine <=> CoA + Dihydroceramide (R06517, EC 2.3.1.297). Catalysed by very-long-chain ceramide synthase: FOXG_06109, FOXG_09367, FOXG_17179.
4. Dihydroceramide <=> N-Acylsphingosine. Dihydroceramide + 2 Ferrocytochrome b5 + Oxygen + 2 H+ <=> N-Acylsphingosine + 2 Ferricytochrome b5 + 2 H2O (R06519, EC 1.14.19.17). Catalysed by sphingolipid 4-desaturase/C4-monooxygenase: FOXG_05028.
5. N-Acylsphingosine <=> Sphingosine. N-Acylsphingosine + H2O <=> Fatty acid + Sphingosine (R01494, EC 3.5.1.23). Catalysed by neutral ceramidase: FOXG_15265.

Reaction sequence 32
1. (Glc)3 (GlcNAc)2 (Man)9 (Asn)1 <=> (Glc)2 (GlcNAc)2 (Man)9 (Asn)1. H2O + G00009 <=> beta-D-Glucose + G00171 (R05979, EC 3.2.1.106). Catalysed by mannosyl-oligosaccharide glucosidase: FOXG_07965.
2. (Glc)2 (GlcNAc)2 (Man)9 (Asn)1 <=> (Glc)1 (GlcNAc)2 (Man)9 (Asn)1. H2O + G00171 <=> D-Glucose + G00010 (R05980, EC 3.2.1.207). Catalysed by mannosyl-oligosaccharide alpha-1,3-glucosidase: FOXG_07678.
3. (Glc)1 (GlcNAc)2 (Man)9 (Asn)1 <=> (GlcNAc)2 (Man)9 (Asn)1. H2O + G00010 <=> D-Glucose + G00011 (R05981, EC 3.2.1.207). Catalysed by mannosyl-oligosaccharide alpha-1,3-glucosidase: FOXG_07678.
4. (GlcNAc)2 (Man)9 (Asn)1 <=> (GlcNAc)2 (Man)8 (Asn)1. H2O + G00011 <=> D-Mannose + G10694 (R06722, EC 3.2.1.209). Catalysed by endoplasmic reticulum Man9GlcNAc2 1,2-alpha-mannosidase: FOXG_00435.
5. (GlcNAc)2 (Man)8 (Asn)1 <=> (GlcNAc)2 (Man)5 (Asn)1. G10694 + 3 H2O <=> G00012 + 3 D-Mannose (R12479, EC 3.2.1.113). Catalysed by mannosyl-oligosaccharide alpha-1,2-mannosidase: FOXG_00977, FOXG_04242, FOXG_05493, FOXG_05692, FOXG_08057, FOXG_11012, FOXG_11769.

Reaction sequence 33 (genes listed for only part of it)
1. Glycine + NAD+ <=> ADP-5-ethyl-4-methylthiazole-2-carboxylate. NAD+ + Glycine + [Protein]-L-cysteine <=> ADP-5-ethyl-4-methylthiazole-2-carboxylate + Nicotinamide + [Protein]-dehydroalanine + 3 H2O (R10685, EC 2.4.2.60). Catalysed by cysteine-dependent adenosine diphosphate thiazole synthase: FOXG_10428.
2. ADP-5-ethyl-4-methylthiazole-2-carboxylate <=> 2-(2-Carboxy-4-methylthiazol-5-yl)ethyl phosphate. Reaction R10711. No gene is listed for this step.
3. New starting compound: Pyridoxal phosphate <=> 4-Amino-2-methyl-5-(phosphooxymethyl)pyrimidine. Reaction R10686. No gene is listed for this step.
4. 4-Amino-2-methyl-5-(phosphooxymethyl)pyrimidine <=> 4-Amino-5-hydroxymethyl-2-methylpyrimidine diphosphate. ATP + 4-Amino-2-methyl-5-(phosphooxymethyl)pyrimidine <=> ADP + 4-Amino-5-hydroxymethyl-2-methylpyrimidine diphosphate (R04509, EC 2.7.4.7). Catalysed by hydroxymethylpyrimidine/phosphomethylpyrimidine kinase / thiaminase: FOXG_11509.
5. 4-Amino-5-hydroxymethyl-2-methylpyrimidine diphosphate + 2-(2-Carboxy-4-methylthiazol-5-yl)ethyl phosphate <=> Thiamin monophosphate. 4-Amino-5-hydroxymethyl-2-methylpyrimidine diphosphate + 2-(2-Carboxy-4-methylthiazol-5-yl)ethyl phosphate <=> Thiamin monophosphate + Diphosphate + CO2 (R10712, EC 2.5.1.3). Catalysed by thiamine-phosphate diphosphorylase / hydroxyethylthiazole kinase: FOXG_02153.
6. Thiamin monophosphate <=> Thiamine. Thiamin monophosphate + H2O <=> Thiamine + Orthophosphate (R02135, EC 3.1.3.1, 3.1.3.100, 3.1.3.2). Catalysed by alkaline phosphatase: FOXG_11482; acid phosphatase: FOXG_09456, FOXG_12362, FOXG_12400; low molecular weight phosphotyrosine protein phosphatase: FOXG_05093; thiamine phosphate phosphatase / amino-HMP aminohydrolase: FOXG_00274.
7. Thiamine <=> Thiamin diphosphate. ATP + Thiamine <=> AMP + Thiamin diphosphate (R00619, EC 2.7.6.2). Catalysed by thiamine pyrophosphokinase: FOXG_10411.

Reaction sequence 34
1. L-Glutamate <=> 4-Aminobutanoate. L-Glutamate <=> 4-Aminobutanoate + CO2 (R00261, EC 4.1.1.15). Catalysed by glutamate decarboxylase: FOXG_01784, FOXG_10235, FOXG_11134.
2. 4-Aminobutanoate <=> Succinate semialdehyde. 4-Aminobutanoate + 2-Oxoglutarate <=> Succinate semialdehyde + L-Glutamate (R01648, EC 2.6.1.19). Catalysed by 4-aminobutyrate aminotransferase / (S)-3-amino-2-methylpropionate transaminase: FOXG_02078, FOXG_09337.
3. Succinate semialdehyde <=> Succinate. Succinate semialdehyde + NAD+ + H2O <=> Succinate + NADH + H+ (R00713, EC 1.2.1.16). Catalysed by succinate-semialdehyde dehydrogenase / glutarate-semialdehyde dehydrogenase: FOXG_00814, FOXG_01322, FOXG_02077, FOXG_11436, FOXG_12985. Alternatively: Succinate semialdehyde + NADP+ + H2O <=> Succinate + NADPH + H+ (R00714, EC 1.2.1.16, 1.2.1.79). Catalysed by succinate-semialdehyde dehydrogenase / glutarate-semialdehyde dehydrogenase: FOXG_00814, FOXG_01322, FOXG_02077, FOXG_11436, FOXG_12985.

Reaction sequence 35
1. L-Methionine <=> S-Adenosyl-L-methionine. Orthophosphate + Diphosphate + S-Adenosyl-L-methionine <=> ATP + L-Methionine + H2O (R00177, EC 2.5.1.6). Catalysed by S-adenosylmethionine synthetase: FOXG_00630.
2. S-Adenosyl-L-methionine <=> S-Adenosyl-L-homocysteine. S-Adenosyl-L-methionine + DNA cytosine <=> S-Adenosyl-L-homocysteine + 5-Methylcytosine in DNA (R04858, EC 2.1.1.37). Catalysed by DNA (cytosine-5)-methyltransferase 1: FOXG_03151, FOXG_12693.
3. S-Adenosyl-L-homocysteine <=> L-Homocysteine. S-Adenosyl-L-homocysteine + H2O <=> Adenosine + L-Homocysteine (R00192, EC 3.13.2.1). Catalysed by adenosylhomocysteinase: FOXG_09273.
4. L-Serine + L-Homocysteine <=> L-Cystathionine. L-Serine + L-Homocysteine <=> L-Cystathionine + H2O (R01290, EC 4.2.1.22). Catalysed by cystathionine beta-synthase: FOXG_02418.

Reaction sequence 36
1. IMP <=> N6-(1,2-Dicarboxyethyl)-AMP. GTP + IMP + L-Aspartate <=> GDP + Orthophosphate + N6-(1,2-Dicarboxyethyl)-AMP (R01135, EC 6.3.4.4). Catalysed by adenylosuccinate synthase: FOXG_07942, FOXG_08747, FOXG_19248.
2. N6-(1,2-Dicarboxyethyl)-AMP <=> AMP. N6-(1,2-Dicarboxyethyl)-AMP <=> Fumarate + AMP (R01083, EC 4.3.2.2). Catalysed by adenylosuccinate lyase: FOXG_05823, FOXG_16942.
3. AMP => ADP. ATP + AMP <=> 2 ADP (R00127, EC 2.7.4.3). Catalysed by adenylate kinase: FOXG_12661; adenylate kinase: FOXG_01423. Alternatively: Nucleoside triphosphate + AMP <=> NDP + ADP (R00333, EC 2.7.4.10). Catalysed by nucleoside-triphosphate--adenylate kinase: FOXG_05770.
4. ADP <=> ATP. ATP + NDP <=> ADP + Nucleoside triphosphate (R00331, EC 2.7.4.6). Catalysed by nucleoside-diphosphate kinase: FOXG_07677.

Reaction sequence 37
1. Formaldehyde <=> Glycerone. D-Xylulose 5-phosphate + Formaldehyde <=> D-Glyceraldehyde 3-phosphate + Glycerone (R01440, EC 2.2.1.3). Catalysed by dihydroxyacetone synthase: FOXG_11576, FOXG_11937.
2. Glycerone <=> Glycerone phosphate. ATP + Glycerone <=> ADP + Glycerone phosphate (R01011, EC 2.7.1.29). Catalysed by triose/dihydroxyacetone kinase / FAD-AMP lyase (cyclizing): FOXG_01790, FOXG_04497, FOXG_11580, FOXG_13047.
3. Glycerone phosphate <=> D-Fructose 1,6-bisphosphate. Reaction R01068 (FOXG_04326, FOXG_04499, FOXG_10275, FOXG_11938), as in step 4 of reaction sequence 9.
4. D-Fructose 1,6-bisphosphate <=> D-Fructose 6-phosphate. Reaction R00762 (FOXG_05961), as in step 8 of reaction sequence 13.

Reaction sequence 38
1. Sulfate <=> Adenylyl sulfate. ATP + Sulfate <=> Diphosphate + Adenylyl sulfate (R00529, EC 2.7.7.4). Catalysed by sulfate adenylyltransferase: FOXG_03600.
2. Adenylyl sulfate <=> 3'-Phosphoadenylyl sulfate. ATP + Adenylyl sulfate <=> ADP + 3'-Phosphoadenylyl sulfate (R00509, EC 2.7.1.25). Catalysed by adenylylsulfate kinase: FOXG_00055.
3. 3'-Phosphoadenylyl sulfate <=> Sulfite. Thioredoxin + 3'-Phosphoadenylyl sulfate <=> Thioredoxin disulfide + Sulfite + Adenosine 3',5'-bisphosphate (R02021, EC 1.8.4.8). Catalysed by phosphoadenosine phosphosulfate reductase: FOXG_03332.
4. Sulfite <=> Hydrogen sulfide. Hydrogen sulfide + 3 NADP+ + 3 H2O <=> Sulfite + 3 NADPH + 3 H+ (R00858, EC 1.8.1.2). Catalysed by sulfite reductase (NADPH) flavoprotein alpha-component: FOXG_03261; sulfite reductase (NADPH) hemoprotein beta-component: FOXG_10442.

Reaction sequence 39
1. Glycine + Lipoylprotein <=> [Protein]-S8-aminomethyldihydrolipoyllysine + CO2 (R03425, EC 1.4.4.2). Catalysed by glycine cleavage system P protein (glycine dehydrogenase): FOXG_03469.
2. [Protein]-S8-aminomethyldihydrolipoyllysine + Tetrahydrofolate <=> Dihydrolipoylprotein + 5,10-Methylenetetrahydrofolate + Ammonia (R04125, EC 2.1.2.10). Catalysed by glycine cleavage system T protein (aminomethyltransferase): FOXG_00240.
3. Dihydrolipoylprotein <=> Lipoylprotein. Dihydrolipoylprotein + NAD+ <=> Lipoylprotein + NADH + H+ (R03815, EC 1.8.1.4). Catalysed by dihydrolipoyl dehydrogenase: FOXG_08155.
4. From the substrate of step 2: Glycine + Tetrahydrofolate <=> Ammonia + 5,10-Methylenetetrahydrofolate. Glycine + Tetrahydrofolate + NAD+ <=> 5,10-Methylenetetrahydrofolate + Ammonia + CO2 + NADH + H+ (R01221, EC 1.4.1.27). Catalysed by glycine cleavage system P protein (glycine dehydrogenase): FOXG_03469; dihydrolipoyl dehydrogenase: FOXG_08155; glycine cleavage system T protein (aminomethyltransferase): FOXG_00240.

Reaction sequence 40
1. D-Galacturonate <=> L-Galactonate. L-Galactonate + NADP+ <=> D-Galacturonate + NADPH + H+ (R07676, EC 1.1.1.365). Catalysed by D-galacturonate reductase: FOXG_03675.
2. L-Galactonate <=> 2-Dehydro-3-deoxy-L-galactonate. L-Galactonate <=> 2-Dehydro-3-deoxy-L-galactonate + H2O (R10532, EC 4.2.1.146). Catalysed by L-galactonate dehydratase: FOXG_05984, FOXG_15221, FOXG_17432.
3. 2-Dehydro-3-deoxy-L-galactonate <=> L-Glyceraldehyde. 2-Dehydro-3-deoxy-L-galactonate <=> Pyruvate + L-Glyceraldehyde (R10550, EC 4.1.2.54). Catalysed by L-threo-3-deoxy-hexylosonate aldolase: FOXG_07874.
4. L-Glyceraldehyde <=> Glycerol. L-Glyceraldehyde + NADPH + H+ <=> Glycerol + NADP+ (R10563, EC 1.1.1.372). Catalysed by L-glyceraldehyde reductase: FOXG_11406, FOXG_14656.

Reaction sequence 41
1. D-Galactose <=> alpha-D-Galactose (R10619, EC 5.1.3.3). Catalysed by aldose 1-epimerase: FOXG_04532, FOXG_07768.
2. alpha-D-Galactose <=> alpha-D-Galactose 1-phosphate. ATP + alpha-D-Galactose <=> ADP + alpha-D-Galactose 1-phosphate (R01092, EC 2.7.1.6). Catalysed by galactokinase: FOXG_11551.
3. alpha-D-Galactose 1-phosphate + UDP-glucose <=> UDP-alpha-D-galactose + D-Glucose 1-phosphate. UDP-glucose + alpha-D-Galactose 1-phosphate <=> D-Glucose 1-phosphate + UDP-alpha-D-galactose (R00955, EC 2.7.7.12). Catalysed by UDPglucose--hexose-1-phosphate uridylyltransferase: FOXG_09214.
4. UDP-alpha-D-galactose <=> UDP-glucose. UDP-glucose <=> UDP-alpha-D-galactose (R00291, EC 5.1.3.2). Catalysed by UDP-glucose 4-epimerase: FOXG_02480, FOXG_09188.

Reaction sequence 42
1. Nitrate <=> Nitrite. Nitrite + NAD+ + H2O <=> Nitrate + NADH + H+ (R00794, EC 1.7.1.1, 1.7.1.2). Catalysed by nitrate reductase (NAD(P)H): FOXG_03770, FOXG_04181. Alternatively: Nitrite + NADP+ + H2O <=> Nitrate + NADPH + H+ (R00796, EC 1.7.1.2, 1.7.1.3). Catalysed by nitrate reductase (NAD(P)H): FOXG_03770, FOXG_04181.
2. Nitrite <=> Ammonia. Ammonia + 3 NAD+ + 2 H2O <=> Nitrite + 3 NADH + 3 H+ (R00787, EC 1.7.1.4). Catalysed by nitrite reductase (NAD(P)H): FOXG_03192. Alternatively: Ammonia + 3 NADP+ + 2 H2O <=> Nitrite + 3 NADPH + 3 H+ (R00789, EC 1.7.1.4). Catalysed by nitrite reductase (NAD(P)H): FOXG_03192.

Reaction sequence 43
1. 3-Methyl-2-oxobutanoic acid + Acetyl-CoA <=> alpha-Isopropylmalate. alpha-Isopropylmalate + CoA <=> Acetyl-CoA + 3-Methyl-2-oxobutanoic acid + H2O (R01213, EC 2.3.3.13). Catalysed by 2-isopropylmalate synthase: FOXG_02315.
2. alpha-Isopropylmalate => (2R,3S)-3-Isopropylmalate. alpha-Isopropylmalate <=> 2-Isopropylmaleate + H2O (R03968, EC 4.2.1.33). Catalysed by 3-isopropylmalate dehydratase: FOXG_06292. Then: (2R,3S)-3-Isopropylmalate <=> 2-Isopropylmaleate + H2O (R04001, EC 4.2.1.33). Catalysed by 3-isopropylmalate dehydratase: FOXG_06292.
3. (2R,3S)-3-Isopropylmalate <=> 4-Methyl-2-oxopentanoate. (2R,3S)-3-Isopropylmalate + NAD+ <=> (2S)-2-Isopropyl-3-oxosuccinate + NADH + H+ (R04426, EC 1.1.1.85). Catalysed by 3-isopropylmalate dehydrogenase: FOXG_02267, FOXG_04798, FOXG_07826. Then: 4-Methyl-2-oxopentanoate + CO2 <=> (2S)-2-Isopropyl-3-oxosuccinate (R01652). Non-enzymatic.

Reaction sequence 44
1. Acetyl-CoA <=> Malonyl-CoA. ATP + Acetyl-CoA + HCO3- <=> ADP + Orthophosphate + Malonyl-CoA (R00742, EC 6.4.1.2). Catalysed by acetyl-CoA carboxylase / biotin carboxylase 1: FOXG_02375.
2. Malonyl-CoA <=> Malonyl-[acyl-carrier protein]. Malonyl-CoA + Acyl-carrier protein <=> CoA + Malonyl-[acyl-carrier protein] (R01626, EC 2.3.1.39, 2.3.1.86). Catalysed by [acyl-carrier-protein] S-malonyltransferase: FOXG_05459; fatty acid synthase subunit beta, fungi type: FOXG_06392, FOXG_14342, FOXG_15138.
3. From the substrate of step 1: Acetyl-CoA <=> Acetyl-[acyl-carrier protein]. Acetyl-CoA + Acyl-carrier protein <=> CoA + Acetyl-[acyl-carrier protein] (R01624, EC 2.3.1.86). Catalysed by fatty acid synthase subunit beta, fungi type: FOXG_06392, FOXG_14342, FOXG_15138.
4. Acetyl-[acyl-carrier protein] + Malonyl-[acyl-carrier protein] <=> Acetoacetyl-[acp]. Reaction R04355 (FOXG_06391, FOXG_18249), as in step 1 of reaction sequence 1.

Reaction sequence 45
1. sn-Glycerol 3-phosphate <=> 1-Acyl-sn-glycerol 3-phosphate. sn-Glycerol 3-phosphate + Acyl-CoA <=> 1-Acyl-sn-glycerol 3-phosphate + CoA (R00851, EC 2.3.1.15). Catalysed by glycerol-3-phosphate O-acyltransferase / dihydroxyacetone phosphate acyltransferase: FOXG_03023.
2. 1-Acyl-sn-glycerol 3-phosphate <=> Phosphatidate. Phosphatidate + CoA <=> 1-Acyl-sn-glycerol 3-phosphate + Acyl-CoA (R02241, EC 2.3.1.51). Catalysed by lysophosphatidate acyltransferase: FOXG_02302; lysophospholipid acyltransferase: FOXG_10501; TAG lipase / steryl ester hydrolase / phospholipase A2 / LPA acyltransferase: FOXG_15405; 1-acylglycerol-3-phosphate O-acyltransferase: FOXG_04394.
3. Phosphatidate <=> 1,2-Diacyl-sn-glycerol. Phosphatidate + H2O <=> 1,2-Diacyl-sn-glycerol + Orthophosphate (R02239, EC 3.1.3.4). Catalysed by phosphatidate phosphatase LPIN: FOXG_00828.
4. 1,2-Diacyl-sn-glycerol <=> Triacylglycerol. Triacylglycerol + CoA <=> 1,2-Diacyl-sn-glycerol + Acyl-CoA (R02251, EC 2.3.1.20). Catalysed by diacylglycerol O-acyltransferase 1: FOXG_02252.

Reaction sequence 46
1. D-Fructose 6-phosphate <=> D-Glucosamine 6-phosphate. L-Glutamine + D-Fructose 6-phosphate <=> L-Glutamate + D-Glucosamine 6-phosphate (R00768, EC 2.6.1.16). Catalysed by glutamine---fructose-6-phosphate transaminase (isomerizing): FOXG_00190.
2. D-Glucosamine 6-phosphate <=> N-Acetyl-D-glucosamine 6-phosphate. Acetyl-CoA + D-Glucosamine 6-phosphate <=> CoA + N-Acetyl-D-glucosamine 6-phosphate (R02058, EC 2.3.1.4). Catalysed by glucosamine-phosphate N-acetyltransferase: FOXG_03678, FOXG_03874.
3. N-Acetyl-D-glucosamine 6-phosphate <=> N-Acetyl-alpha-D-glucosamine 1-phosphate (R08193, EC 5.4.2.3). Catalysed by phosphoacetylglucosamine mutase: FOXG_00256.
4. N-Acetyl-alpha-D-glucosamine 1-phosphate <=> UDP-N-acetyl-alpha-D-glucosamine. UTP + N-Acetyl-alpha-D-glucosamine 1-phosphate <=> Diphosphate + UDP-N-acetyl-alpha-D-glucosamine (R00416, EC 2.7.7.23). Catalysed by UDP-N-acetylglucosamine/UDP-N-acetylgalactosamine diphosphorylase: FOXG_00832.

Reaction sequence 47
1. Lycopene <=> 3,4-Dehydrolycopene. Lycopene + Reduced acceptor + Oxygen <=> 3,4-Dehydrolycopene + Acceptor + H2O (R07518, EC 1.3.99.30). Catalysed by phytoene desaturase (3,4-didehydrolycopene-forming): FOXG_12143.
2. 3,4-Dehydrolycopene <=> Torulene (R10508, EC 5.5.1.19). Catalysed by 15-cis-phytoene synthase / lycopene beta-cyclase: FOXG_12144.
3. Torulene <=> 4'-Apo-beta,psi-caroten-4'-al. Torulene + Oxygen <=> 4'-Apo-beta,psi-caroten-4'-al + 3-Methyl-2-butenal (R09782, EC 1.13.11.59). Catalysed by torulene dioxygenase: FOXG_10608.
4. 4'-Apo-beta,psi-caroten-4'-al <=> Neurosporaxanthin. 4'-Apo-beta,psi-caroten-4'-al + NAD+ + H2O <=> Neurosporaxanthin + NADH + H+ (R09783, EC 1.2.1.82). Catalysed by beta-apo-4'-carotenal oxygenase: FOXG_05463.

Reaction sequence 48
1. 3-Phospho-D-glycerate <=> 3-Phosphonooxypyruvate. 3-Phospho-D-glycerate + NAD+ <=> 3-Phosphonooxypyruvate + NADH + H+ (R01513, EC 1.1.1.95). Catalysed by D-3-phosphoglycerate dehydrogenase / 2-oxoglutarate reductase: FOXG_01425, FOXG_06175.
2. 3-Phosphonooxypyruvate <=> O-Phospho-L-serine. O-Phospho-L-serine + 2-Oxoglutarate <=> 3-Phosphonooxypyruvate + L-Glutamate (R04173, EC 2.6.1.52). Catalysed by phosphoserine aminotransferase: FOXG_07963.
3. O-Phospho-L-serine <=> L-Serine. O-Phospho-L-serine + H2O <=> L-Serine + Orthophosphate (R00582, EC 3.1.3.3). Catalysed by phosphoserine phosphatase: FOXG_03333.

Reaction sequence 49
1. Chorismate <=> Prephenate (R01715, EC 5.4.99.5). Catalysed by chorismate mutase: FOXG_06307.
2. Prephenate <=> Phenylpyruvate. Prephenate <=> Phenylpyruvate + H2O + CO2 (R01373, EC 4.2.1.51). Catalysed by prephenate dehydratase: FOXG_09415.
3. Phenylpyruvate <=> L-Phenylalanine. L-Phenylalanine + 2-Oxoglutarate <=> Phenylpyruvate + L-Glutamate (R00694, EC 2.6.1.1, 2.6.1.5, 2.6.1.57, 2.6.1.9). Catalysed by histidinol-phosphate aminotransferase: FOXG_06353; aromatic amino acid aminotransferase I / 2-aminoadipate transaminase: FOXG_00100, FOXG_05640, FOXG_09911; aspartate aminotransferase, cytoplasmic: FOXG_02529, FOXG_08326, FOXG_10787, FOXG_13157, FOXG_15613, FOXG_16069, FOXG_18864; aspartate aminotransferase, mitochondrial: FOXG_12671.

Reaction sequence 50
1. Dimethylallyl diphosphate + Isopentenyl diphosphate <=> Geranyl diphosphate. Dimethylallyl diphosphate + Isopentenyl diphosphate <=> Diphosphate + Geranyl diphosphate (R01658, EC 2.5.1.1). Catalysed by farnesyl diphosphate synthase: FOXG_02039; geranylgeranyl diphosphate synthase, type III: FOXG_05311.
2. Geranyl diphosphate + Isopentenyl diphosphate <=> trans,trans-Farnesyl diphosphate. Geranyl diphosphate + Isopentenyl diphosphate <=> Diphosphate + trans,trans-Farnesyl diphosphate (R02003, EC 2.5.1.10). Catalysed by farnesyl diphosphate synthase: FOXG_02039; geranylgeranyl diphosphate synthase, type III: FOXG_05311.
3. trans,trans-Farnesyl diphosphate + Isopentenyl diphosphate <=> Geranylgeranyl diphosphate. trans,trans-Farnesyl diphosphate + Isopentenyl diphosphate <=> Diphosphate + Geranylgeranyl diphosphate (R02061, EC 2.5.1.29). Catalysed by geranylgeranyl diphosphate synthase, type III: FOXG_05311.

Reaction sequence 51
1. L-Glutamate <=> L-Glutamyl 5-phosphate. ATP + L-Glutamate <=> ADP + L-Glutamyl 5-phosphate (R00239, EC 2.7.2.11). Catalysed by glutamate 5-kinase: FOXG_01854.
2. L-Glutamyl 5-phosphate <=> L-Glutamate 5-semialdehyde. L-Glutamate 5-semialdehyde + Orthophosphate + NADP+ <=> L-Glutamyl 5-phosphate + NADPH + H+ (R03313, EC 1.2.1.41). Catalysed by glutamate-5-semialdehyde dehydrogenase: FOXG_05285.
3. L-Glutamate 5-semialdehyde <=> (S)-1-Pyrroline-5-carboxylate. L-Glutamate 5-semialdehyde <=> (S)-1-Pyrroline-5-carboxylate + H2O (R03314). Non-enzymatic.
4. (S)-1-Pyrroline-5-carboxylate <=> L-Proline. L-Proline + NADP+ <=> (S)-1-Pyrroline-5-carboxylate + NADPH + H+ (R01251, EC 1.5.1.2). Catalysed by pyrroline-5-carboxylate reductase: FOXG_02162, FOXG_11752, FOXG_12151.

Reaction sequence 52
1. Triacylglycerol <=> 1,2-Diacyl-sn-glycerol. Triacylglycerol + H2O <=> 1,2-Diacyl-sn-glycerol + Fatty acid (R02250, EC 3.1.1.3). Catalysed by triacylglycerol lipase: FOXG_05388; TAG lipase / steryl ester hydrolase / phospholipase A2 / LPA acyltransferase: FOXG_15405; TAG lipase / lysophosphatidylethanolamine acyltransferase: FOXG_00539; lipase ATG15: FOXG_10547.
2. 1,2-Diacyl-sn-glycerol <=> 1-Acylglycerol. 1,2-Diacyl-sn-glycerol + H2O <=> 1-Acylglycerol + Fatty acid (R02687, EC 3.1.1.3). Catalysed by triacylglycerol lipase: FOXG_05388; TAG lipase / steryl ester hydrolase / phospholipase A2 / LPA acyltransferase: FOXG_15405; TAG lipase / lysophosphatidylethanolamine acyltransferase: FOXG_00539; lipase ATG15: FOXG_10547.
3. 1-Acylglycerol <=> Glycerol. 1-Acylglycerol + H2O <=> Glycerol + Fatty acid (R01351, EC 3.1.1.23). Catalysed by acylglycerol lipase: FOXG_04249; acylglycerol lipase: FOXG_02031.

Reaction sequence 53
1. alpha-D-Glucose <=> alpha-D-Glucose 6-phosphate. Reaction R01786 (FOXG_00556, FOXG_02600, FOXG_03031, FOXG_03194, FOXG_12010), as in step 1 of reaction sequence 9.
2. alpha-D-Glucose 6-phosphate <=> D-Glucose 1-phosphate. D-Glucose 1-phosphate <=> alpha-D-Glucose 6-phosphate (R00959, EC 5.4.2.2). Catalysed by phosphoglucomutase: FOXG_00670.
3. D-Glucose 1-phosphate <=> UDP-glucose. UTP + D-Glucose 1-phosphate <=> Diphosphate + UDP-glucose (R00289, EC 2.7.7.9). Catalysed by UTP--glucose-1-phosphate uridylyltransferase: FOXG_00536.

Reaction sequence 54
1. Pectin <=> Pectate. Pectin + n H2O <=> n Methanol + Pectate (R02362, EC 3.1.1.11). Catalysed by pectinesterase: FOXG_09894, FOXG_12330.
2. Pectate <=> Digalacturonate. Pectate + H2O <=> Digalacturonate + Pectate (R02360, EC 3.2.1.15). Catalysed by polygalacturonase: FOXG_10052, FOXG_12535, FOXG_12585, FOXG_13051, FOXG_14004, FOXG_14695, FOXG_17088.
3. Digalacturonate <=> D-Galacturonate. Digalacturonate + H2O <=> 2 D-Galacturonate (R07413, EC 3.2.1.67). Catalysed by galacturan 1,4-alpha-galacturonidase: FOXG_08862, FOXG_09893, FOXG_13191, FOXG_15415.

Reaction sequence 55
1. Phosphatidylethanolamine <=> Phosphatidyl-N-methylethanolamine. S-Adenosyl-L-methionine + Phosphatidylethanolamine <=> S-Adenosyl-L-homocysteine + Phosphatidyl-N-methylethanolamine (R02056, EC 2.1.1.17). Catalysed by phosphatidylethanolamine/phosphatidyl-N-methylethanolamine N-methyltransferase: FOXG_03186; phosphatidylethanolamine N-methyltransferase: FOXG_08629.
2. Phosphatidyl-N-methylethanolamine <=> Phosphatidyl-N-dimethylethanolamine. S-Adenosyl-L-methionine + Phosphatidyl-N-methylethanolamine <=> S-Adenosyl-L-homocysteine + Phosphatidyl-N-dimethylethanolamine (R03424, EC 2.1.1.71). Catalysed by phosphatidylethanolamine/phosphatidyl-N-methylethanolamine N-methyltransferase: FOXG_03186.
3. Phosphatidyl-N-dimethylethanolamine <=> Phosphatidylcholine. S-Adenosyl-L-methionine + Phosphatidyl-N-dimethylethanolamine <=> S-Adenosyl-L-homocysteine + Phosphatidylcholine (R01320, EC 2.1.1.71). Catalysed by phosphatidylethanolamine/phosphatidyl-N-methylethanolamine N-methyltransferase: FOXG_03186.

Reaction sequence 56
1. Ethanolamine <=> Ethanolamine phosphate. ATP + Ethanolamine <=> ADP + Ethanolamine phosphate (R01468, EC 2.7.1.82). Catalysed by ethanolamine kinase: FOXG_00077, FOXG_15383.
2. Ethanolamine phosphate <=> CDP-ethanolamine. CTP + Ethanolamine phosphate <=> Diphosphate + CDP-ethanolamine (R02038, EC 2.7.7.14). Catalysed by ethanolamine-phosphate cytidylyltransferase: FOXG_13659.
3. CDP-ethanolamine <=> Phosphatidylethanolamine. CDP-ethanolamine + 1,2-Diacyl-sn-glycerol <=> CMP + Phosphatidylethanolamine (R02057, EC 2.7.8.1). Catalysed by ethanolaminephosphotransferase: FOXG_03092, FOXG_06093.

Reaction sequence 57
1. Phosphatidate <=> CDP-diacylglycerol. CTP + Phosphatidate <=> Diphosphate + CDP-diacylglycerol (R01799, EC 2.7.7.41). Catalysed by phosphatidate cytidylyltransferase: FOXG_11391.
2. CDP-diacylglycerol <=> Phosphatidylserine. CDP-diacylglycerol + L-Serine <=> CMP + Phosphatidylserine (R01800, EC 2.7.8.8). Catalysed by CDP-diacylglycerol---serine O-phosphatidyltransferase: FOXG_02613, FOXG_08123.
3. Phosphatidylserine <=> Phosphatidylethanolamine. Phosphatidylserine <=> Phosphatidylethanolamine + CO2 (R02055, EC 4.1.1.65). Catalysed by phosphatidylserine decarboxylase: FOXG_04268, FOXG_04329, FOXG_04490, FOXG_07101, FOXG_10104, FOXG_14952, FOXG_16740, FOXG_19053.

Reaction sequence 58
1. Carbamoyl phosphate + L-Ornithine <=> L-Citrulline. Carbamoyl phosphate + L-Ornithine <=> Orthophosphate + L-Citrulline (R01398, EC 2.1.3.3). Catalysed by ornithine carbamoyltransferase: FOXG_08031.
2. L-Citrulline + L-Aspartate <=> N-(L-Arginino)succinate. ATP + L-Citrulline + L-Aspartate <=> AMP + Diphosphate + N-(L-Arginino)succinate (R01954, EC 6.3.4.5). Catalysed by argininosuccinate synthase: FOXG_07808, FOXG_13797.
3. N-(L-Arginino)succinate <=> L-Arginine + Fumarate. N-(L-Arginino)succinate <=> Fumarate + L-Arginine (R01086, EC 4.3.2.1). Catalysed by argininosuccinate lyase: FOXG_01957, FOXG_06253.

Reaction sequence 59 (genes listed for only part of it)
1. D-Glucose 1-phosphate <=> UDP-glucose. Reaction R00289 (FOXG_00536), as in step 3 of reaction sequence 53.
2. UDP-glucose <=> Amylose. UDP-glucose + Amylose <=> UDP + Amylose (R00292, EC 2.4.1.11). Catalysed by glycogen synthase: FOXG_02003; glycogenin: FOXG_04251.
3. From the substrate of step 1: D-Glucose 1-phosphate <=> ADP-glucose. Reaction R00948. No gene is listed for this step.
4. ADP-glucose <=> Amylose. Reaction R02421. No gene is listed for this step.
5. Amylose <=> Starch (R02110, EC 2.4.1.18). Catalysed by 1,4-alpha-glucan branching enzyme: FOXG_13927.

Reaction sequence 60
1. L-Histidine <=> Hercynine. L-Histidine + 3 S-Adenosyl-L-methionine + H+ <=> Hercynine + 3 S-Adenosyl-L-homocysteine (R01169, EC 2.1.1.44). Catalysed by L-histidine Nalpha-methyltransferase / hercynylcysteine S-oxide synthase: FOXG_20012.

The pathway described above: Metabolic pathways - Fusarium oxysporum
KEGG pathway fox01100
